Quorum sensing - Staphylococcus aureus subsp. aureus JKD6008 (MRSA/VISA)
KEGG pathway suk02024
Organism: Staphylococcus aureus subsp. aureus JKD6008 (MRSA/VISA) (Prokaryotes > Bacteria > Bacilli > Staphylococcus)
Projected from a reference pathway through KEGG orthologs, so not all of it need apply to this organism.
Class: Cellular Processes > Cellular community - prokaryotes

Quorum sensing (QS) is a regulatory system that allows bacteria to share information about cell density and adjust gene expression accordingly. All QS bacteria produce and release chemical signal molecules called autoinducers (AIs) that increase in concentration as a function of cell density. The most commonly studied AIs belong to one of the following three categories: acylated homoserine lactones, also referred to as AI-1, used by Gram-negative bacteria; peptide signals, used by Gram-positive bacteria; and AI-2, used by both Gram-negative and Gram-positive bacteria. QS can be divided into at least 4 steps: production of AIs by the bacterial cell; release of AIs, either actively or passively, into the surrounding environment; recognition of AIs by specific receptors; and leading to changes in gene regulation once they exceed a threshold concentration. The processes controlled by QS include virulence, competence, conjugation, antibiotic production, motility, sporulation, and biofilm formation.

Interactions and regulation (reference wiring, genes placed by orthology)
- Key: -> activation, -| inhibition, => induced expression, =| repressed expression, --- binding, -+- dissociation, ..> indirect effect, -/- lost interaction, ... state change.
- luxS is linked to R-THMF (relation type not given)

Genes
- luxS (SAA6008_02173): autoinducer-2 production protein LuxS [K07173; EC 4.4.1.21]
- hfq (SAA6008_01258): RNA chaperone, host factor-1 protein [K03666]
- trpE (SAA6008_01332): putative anthranilate synthase component I [K01657; EC 4.1.3.27]
- trpG (SAA6008_01333): anthranilate synthase, glutamine amidotransferase, component II [K01658; EC 4.1.3.27]
- kdpE (SAA6008_02118): two component transcriptional regulator, winged helix family [K07667]
- SAA6008_00203: long-chain-fatty-acid--CoA ligase [K01897; EC 6.2.1.3]
- ribD (SAA6008_01743): bifunctional pyrimidine reductase / riboflavin biosynthesis protein [K11752; EC 3.5.4.26, 1.1.1.193]
- SAA6008_00635: conserved hypothetical protein [K09936]
- agrD (SAA6008_02075): staphylococcal accessory gene regulator protein [K07800]
- agrB (SAA6008_02074): accessory gene regulator [K07813]
- SAA6008_02076: staphylococcal accessory gene regulator protein
